Tryptophan metabolism in Microbulbifer mangrovi
Subsystem of 927787.3 (emmamglass/ProbioticsAndWomensHealth), a genome-scale metabolic model of Microbulbifer mangrovi. It holds 19 reactions and 23 genes.
The model file names no subsystems; reactions are grouped by the subsystem or pathway that their identifiers have in BiGG, VMH, KEGG or MetaCyc, so a group may be only a fragment of its pathway.
The model names genes by KEGG entries, such as vei:Veis_0353. These are probably homologs, not this organism's own genes.

1. Indole Acetamide Hydrolase (rxn38702_c), EC 3.5.1.4
   Indole-3-acetamide + H2O → Indoleacetate + NH3  (cytosol)
   Genes: vei:Veis_0353 or idt:C5610_09835 or mvq:MYVA_1393 or lagg:B0E33_10030

2. Indole-3-acetaldehyde:NAD+ oxidoreductase (rxn31901_c), EC 1.2.1.3
   Indoleacetaldehyde + H2O + NAD ⇌ NADH + 2 H+ + Indoleacetate  (cytosol)
   Genes: mhyd:GTQ55_11645 or sld:T261_0279 or ecog:FIV45_04120 or ctt:CtCNB1_3907 or bxe:Bxe_A0172 or micc:AUP74_00937

3. 3-Indoleacetonitrile aminohydrolase (rxn38356_c), EC 3.5.5.1
   3-Indoleacetonitrile + 2 H2O ⇌ NH3 + Indoleacetate  (cytosol)
   Genes: dar:Daro_3329

4. Tryptamine:Oxygen Oxidoreductase(Deaminating) (rxn31773_c), EC 1.4.3.22, 1.4.3.4, 1.4.3.6
   Tryptamine + H2O + O2 → NH3 + H2O2 + Indoleacetaldehyde  (cytosol)
   Genes: mhyd:GTQ55_02525

5. Serotonin Oxidase (rxn21114_c), EC 1.4.3.4
   Serotonin + H2O + O2 → NH3 + H2O2 + 5-Hydroxyindoleacetaldehyde  (cytosol)
   Genes: mhyd:GTQ55_02525

6. 5-Hydroxyindoleacetaldehyde:NAD+ oxidoreductase (rxn33432_c), EC 1.2.1.3
   5-Hydroxyindoleacetaldehyde + H2O + NAD ⇌ 5-Hydroxyindoleacetate + NADH + 2 H+  (cytosol)
   Genes: mhyd:GTQ55_11645 or sld:T261_0279 or ecog:FIV45_04120 or ctt:CtCNB1_3907 or bxe:Bxe_A0172 or micc:AUP74_00937

7. 3-Hydroxykynurenamine:Oxygen Oxidoreductase(Deaminating)(Flavin-Containing) (rxn03358_c), EC 1.4.3.4
   3-Hydroxykynurenamine + O2 → Quinoline-4,8-diol + NH3 + H2O2  (cytosol)
   Genes: mhyd:GTQ55_02525

8. 5-Hydroxykynurenamine:Oxygen Oxidoreductase(Deaminating)(Flavin-Containing) (rxn03359_c), EC 1.4.3.4
   5-Hydroxykynurenamine + O2 → Quinoline-4,6-diol + NH3 + H2O2  (cytosol)
   Genes: mhyd:GTQ55_02525

9. Acetyl-CoA:aralkylamine N-acetyltransferase (rxn02084_c), EC 2.3.1.87
   Acetyl-CoA + Serotonin → N-Acetylserotonin + CoA + H+  (cytosol)
   Genes: rpln:B1209_13265

10. 3-Hydroxy-L-kynurenine hydrolase (rxn01930_c), EC 3.7.1.3
   3-Hydroxy-L-kynurenine + H2O → L-Alanine + H+ + 3-Hydroxyanthranilate  (cytosol)
   Genes: pstg:E8M01_20665

11. Hydorogen-peroxide:hydrogen-peroxide oxidoreductase (rxn11962_c), EC 1.11.1.21, 1.11.1.6
   2 3-Hydroxyanthranilate + 4 O2 → 2 O2- + Cinnavalininate + 2 H2O2 + 2 H+  (cytosol)
   Genes: micc:AUP74_02159 or mhyd:GTQ55_07790 or tvi:Thivi_1729 or tee:Tel_07535 or sauo:BV401_39280

12. 2-Aminomuconate Aminohydrolase (rxn02743_c), EC 3.5.99.5
   o-Aminomuconate + H2O → 4-Oxalocrotonate + NH3  (cytosol)
   Genes: lrz:BJI69_00890

13. Aryl-formylamine amidohydrolase (rxn03362_c), EC 3.5.1.9
   5-Hydroxy-N-formylkynurenine + H2O ⇌ 5-Hydroxykynurenine + Formate + H+  (cytosol)
   Genes: ege:EM595_0835

14. Arylformamidase (rxn34212_c), EC 3.5.1.9
   H2O + N-Formylkynurenine ⇌ Formate + H+ + L-Kynurenine  (cytosol)
   Genes: ege:EM595_0835

15. N-Formylanthranilate amidohydrolase (rxn00729_c), EC 3.5.1.9
   Formylanthranilate + H2O ⇌ Formate + H+ + Anthranilate  (cytosol)
   Genes: ege:EM595_0835

16. L-Kynurenine hydrolase (rxn00728_c), EC 3.7.1.3
   L-Kynurenine + H2O → L-Alanine + H+ + Anthranilate  (cytosol)
   Genes: pstg:E8M01_20665

17. L-tryptophan:oxygen 2,3-oxidoreductase (decyclizing) (rxn00478_c), EC 1.13.11.11, 1.13.11.52
   O2 + L-Tryptophan → N-Formylkynurenine  (cytosol)
   Genes: mhyd:GTQ55_04420

18. Formylkynurenine hydrolase (rxn02767_c), EC 3.7.1.3
   N-Formylkynurenine + H2O → Formylanthranilate + L-Alanine + H+  (cytosol)
   Genes: pstg:E8M01_20665

19. 2-Oxoadipate Dehydrogenase Complex (rxn33618_c), EC 1.2.4.2, 1.8.1.4, 2.3.1.61
   NAD + CoA + 2-Oxoadipate ⇌ NADH + CO2 + Glutaryl-CoA  (cytosol)
   Genes: mhyd:GTQ55_05365